ecCGL1 (tibbdc/ecCGL1): genome-scale metabolic model of Corynebacterium glutamicum ATCC 13032
File ecCGL1.mat in the GitHub repository tibbdc/ecCGL1.

The model has 1850 reactions, 949 metabolites and 747 genes. Metabolites by compartment: cytosol 737, extracellular space 212.
The model file names no subsystems; reactions are grouped by the subsystem or pathway that their identifiers have in BiGG, VMH, KEGG or MetaCyc, so a group may be only a fragment of its pathway.

Subsystems (reactions, genes):
- Reactions with no subsystem: 619, 339
- Transport: 268, 84
- Exchange and demand reactions: 181, 0
- Transport, Inner Membrane: 133, 55
- Cofactor and Prosthetic Group Biosynthesis: 92, 80
- Nucleotide Salvage Pathway: 80, 25
- Cell Envelope Biosynthesis: 64, 18
- Transport, Outer Membrane Porin: 56, 2
- Alternate Carbon Metabolism: 39, 32
- Glycerophospholipid metabolism: 33, 8
- Oxidative Phosphorylation: 32, 28
- Inorganic Ion Transport and Metabolism: 24, 16
- Purine and Pyrimidine Biosynthesis: 22, 20
- Arginine and proline metabolism: 18, 17
- Tyrosine, Tryptophan, and Phenylalanine Metabolism: 16, 16
- Valine, leucine, and isoleucine metabolism: 14, 9
- Glycolysis / Gluconeogenesis: 13, 17
- Citric Acid Cycle: 12, 15
- Threonine and Lysine Metabolism: 11, 11
- Membrane Lipid Metabolism: 10, 2
- Histidine metabolism: 9, 10
- Alanine and Aspartate Metabolism: 8, 7
- Pentose phosphate pathway: 8, 7
- Anaplerotic Reactions: 7, 6
- Cysteine Metabolism: 7, 6
- Glycine and Serine Metabolism: 7, 7
- Transport, periplasmatic: 7, 0
- tRNA charging: 7, 13
- Folate Metabolism: 6, 4
- Murein Biosynthesis: 6, 3
- Pyruvate metabolism: 6, 7
- Transport, Outer Membrane: 6, 2
- Nitrogen metabolism: 5, 4
- Glutamate metabolism: 4, 4
- Methionine Metabolism: 4, 5
- Methylglyoxal Metabolism: 2, 2
- Biomass and maintenance functions: 2, 0
- ROS Detoxification: 2, 2
- Glycine, serine and threonine metabolism: 1, 1
- Alternate Carbon and Nitrogen source, Amines and Polyamines Metabolism: 1, 1
- Butanoate metabolism: 1, 1
- Sulfur metabolism: 1, 2
- Fatty acid biosynthesis: 1, 0
- Glyoxylate Metabolism: 1, 1
- Inositol phosphate metabolism: 1, 1
- Murein Recycling: 1, 1
- Nucleotide Metabolism: 1, 1
- Respiration: 1, 0

Biomass reaction cgl biomass objective function (ATCC13032): 0.098705 arabino + 47.7 ATP + 0.01039 DNA + 47.7 H2O + 0.062224 ions + 0.10598 mycoli + 0.098705 peptid + 0.029092 phosph + 0.54028 protein + 0.05195 RNA c + 0.002679 soluble-pool => 47.7 ADP + Biomass: total + 47.7 H+ + 47.7 Phosphate